# Cardiolipin Biosynthesis CL(16:1(9Z)/16:0/18:1(11Z)/18:1(9Z)) (SMP0027503, PW028380)

Organism: Homo sapiens
Category: Metabolic

## Description
Cardiolipin (CL) is an important component of the inner mitochondrial membrane where it constitutes about 20% of the total lipid composition. It is essential for the optimal function of numerous enzymes that are involved in mitochondrial energy metabolism. (Wikipedia) Cardiolipin biosynthesis occurs mainly in the mitochondria, but there also exists an alternative synthesis route for CDP-diacylglycerol that takes place in the endoplasmic reticulum. This second route may supplement this pathway. All membrane-localized enzymes are coloured dark green in the image. First, dihydroxyacetone phosphate (or glycerone phosphate) from glycolysis is used by the cytosolic enzyme glycerol-3-phosphate dehydrogenase [NAD(+)] to synthesize sn-glycerol 3-phosphate. Second, the mitochondrial outer membrane enzyme glycerol-3-phosphate acyltransferase esterifies an acyl-group to the sn-1 position of sn-glycerol 3-phosphate to form 1-acyl-sn-glycerol 3-phosphate (lysophosphatidic acid or LPA). Third, the enzyme 1-acyl-sn-glycerol-3-phosphate acyltransferase converts LPA into phosphatidic acid (PA or 1,2-diacyl-sn-glycerol 3-phosphate) by esterifying an acyl-group to the sn-2 position of the glycerol backbone. PA is then transferred to the inner mitochondrial membrane to continue cardiolipin synthesis. Fourth, magnesium-dependent phosphatidate cytidylyltransferase catalyzes the conversion of PA into CDP-diacylglycerol. Fifth, CDP-diacylglycerol--glycerol-3-phosphate 3-phosphatidyltransferase synthesizes phosphatidylglycerophosphate (PGP). Sixth, phosphatidylglycerophosphatase and protein-tyrosine phosphatase dephosphorylates PGP to form phosphatidylglycerol (PG). Last, cardiolipin synthase catalyzes the synthesis of cardiolipin by transferring a phosphatidyl group from a second CDP-diacylglycerol to PG. It requires a divalent metal cation cofactor.

## Reactions and transport
1. NADH + Dihydroxyacetone phosphate + Hydrogen Ion => NAD + Glycerol 3-phosphate; catalyst: Glycerol-3-phosphate dehydrogenase [NAD(+)], cytoplasmic (GPD1)
2. Palmitoleyl-CoA + Glycerol 3-phosphate => Coenzyme A + LPA(16:1(9Z)/0:0); catalyst: Glycerol-3-phosphate acyltransferase 1, mitochondrial (GPAM)
3. LPA(16:1(9Z)/0:0) + Palmityl-CoA => Coenzyme A + PA(16:1(9Z)/16:0); catalyst: 1-acyl-sn-glycerol-3-phosphate acyltransferase epsilon (AGPAT5)
4. Cytidine triphosphate + PA(16:1(9Z)/16:0) => CDP-DG(16:1(9Z)/16:0) + Pyrophosphate; catalyst: Phosphatidate cytidylyltransferase 2 (CDS2); EC 2.7.7.41
5. CDP-DG(16:1(9Z)/16:0) + Glycerol 3-phosphate => Cytidine monophosphate + PGP(16:1(9Z)/16:0); catalyst: CDP-diacylglycerol--glycerol-3-phosphate 3-phosphatidyltransferase, mitochondrial (PGS1); EC 2.7.8.5
6. PGP(16:1(9Z)/16:0) + Water => PG(16:1(9Z)/16:0) + Phosphate; catalyst: Phosphatidylglycerophosphatase and protein-tyrosine phosphatase 1 (PTPMT1)
7. PG(16:1(9Z)/16:0) + CDP-DG(18:1(11Z)/18:1(9Z)) => Cytidine monophosphate + CL(16:1(9Z)/16:0/18:1(11Z)/18:1(9Z)); catalyst: Cardiolipin synthase (CRLS1)

## Linked pathways
Glycolysis via Dihydroxyacetone phosphate

## Proteins
Phosphatidate cytidylyltransferase 2 (CDS2, O95674); Cardiolipin synthase (CRLS1, Q9UJA2); CDP-diacylglycerol--glycerol-3-phosphate 3-phosphatidyltransferase, mitochondrial (PGS1, Q32NB8); Glycerol-3-phosphate acyltransferase 1, mitochondrial (GPAM, Q9HCL2); Glycerol-3-phosphate dehydrogenase [NAD(+)], cytoplasmic (GPD1, P21695); Phosphatidylglycerophosphatase and protein-tyrosine phosphatase 1 (PTPMT1, Q8WUK0); 1-acyl-sn-glycerol-3-phosphate acyltransferase epsilon (AGPAT5, Q9NUQ2)

## Metabolites
CDP-DG(16:1(9Z)/16:0); CDP-DG(18:1(11Z)/18:1(9Z)); CL(16:1(9Z)/16:0/18:1(11Z)/18:1(9Z)); Coenzyme A; Cytidine monophosphate; Cytidine triphosphate; Dihydroxyacetone phosphate; Glycerol 3-phosphate; Hydrogen Ion; LPA(16:1(9Z)/0:0); NAD; NADH; PA(16:1(9Z)/16:0); PG(16:1(9Z)/16:0); PGP(16:1(9Z)/16:0); Palmitoleyl-CoA; Palmityl-CoA; Phosphate; Pyrophosphate; Water

## References
PMID 16678169, PMID 21173190, PMID 22409430, PMID 18238778, PMID 16460752, PMID 24549054, PMID 7772607, PMID 14702039, PMID 17974005